rk_A_aegypti (natJimenez/eukaryo_methods): Glycosphingolipid biosynthesis - ganglio series
Organism: an organism or community that the file does not name
7 reactions and 14 genes.
The model file names no subsystems; reactions are grouped by the subsystem or pathway that their identifiers have in BiGG, VMH, KEGG or MetaCyc, so a group may be only a fragment of its pathway.

- H2O + D-Galactosyl-N-acetyl-D-galactosaminyl-(N-acetylneuraminyl)-D-galactosyl-D-glucosylceramide <-> D-Galactose + N-Acetyl-D-galactosaminyl-(N-acetylneuraminyl)-D-galactosyl-D-glucosylceramide in the system. D-Galactosyl-N-acetyl-D-galactosaminyl-(N-acetylneuraminyl)-D- galactosyl-D-glucosylceramide galactohydrolase (EC 3.2.1.23), encoded by XP_021705369.1 or XP_001649402.2 or XP_001649403.2 or XP_021705346.1 or XP_021705351.1 or XP_021705359.1. Included by getKEGGModelForOrganism (using HMMs)
- H2O + GM1 <-> D-Galactose + GM2 in the system. MNXR148853 (EC 3.2.1.23), encoded by XP_021705369.1 or XP_001649402.2 or XP_001649403.2 or XP_021705346.1 or XP_021705351.1 or XP_021705359.1. Included by getKEGGModelForOrganism (using HMMs)
- GM2 + UDP-D-galactose <-> GM1 + UDP (G10619) in the system. MNXR148847 (EC 2.4.1.62), encoded by XP_021712637.1 or XP_021712638.1 or XP_021712639.1. Included by getKEGGModelForOrganism (using HMMs)
- GD2 (G00114) + UDP-D-galactose <-> GD1b (G00115) + UDP (G10619) in the system. MNXR153062 (EC 2.4.1.62), encoded by XP_021712637.1 or XP_021712638.1 or XP_021712639.1. Included by getKEGGModelForOrganism (using HMMs)
- GT2 + UDP-D-galactose <-> GT1c + UDP (G10619) in the system. MNXR153066 (EC 2.4.1.62), encoded by XP_021712637.1 or XP_021712638.1 or XP_021712639.1. Included by getKEGGModelForOrganism (using HMMs)
- GA2 (G00123) + UDP-D-galactose <-> GA1 (G00124) + UDP (G10619) in the system. MNXR149125 (EC 2.4.1.62), encoded by XP_021712637.1 or XP_021712638.1 or XP_021712639.1. Included by getKEGGModelForOrganism (using HMMs)
- H2O + GM2 <-> N-Acetyl-D-galactosamine + GM3 (G00108) in the system. MNXR148822 (EC 3.2.1.52), encoded by XP_011493259.1 or XP_001650049.1 or XP_021696980.1 or XP_001649548.1 or XP_021693811.1. Included by getKEGGModelForOrganism (using HMMs)